Isoquinoline alkaloid biosynthesis in Pseudomonas aeruginosa
Subsystem of Pseudomonas_aeruginosa_SPT18_SEED_model (liaochen1988/Source_code_for_Pseudomonas_Metabolomics_Paper), a genome-scale metabolic model of Pseudomonas aeruginosa. It holds 3 reactions and 1 gene.
The model file names no subsystems; reactions are grouped by the subsystem or pathway that their identifiers have in BiGG, VMH, KEGG or MetaCyc, so a group may be only a fragment of its pathway.

1. (S)-Tetrahydrocolumbamine:oxigen oxidoreductase, EC 1.3.3.8
   2 O2 + H+ + Isocorypalmine <=> 2 H2O2 + Columbamine  (cytosol_0)
   Genes: fig|287.6646.peg.2093

2. tetrahydropalmatine:oxygen oxidoreductase, EC 1.3.3.8
   2 O2 + H+ + Tetrahydropalmatine <=> 2 H2O2 + Palmatine  (cytosol_0)
   Genes: fig|287.6646.peg.2093

3. (S)-Tetrahydroberberine:oxigen oxidoreductase, EC 1.3.3.8
   2 O2 + H+ + (S)-Canadine <=> 2 H2O2 + Berberine  (cytosol_0)
   Genes: fig|287.6646.peg.2093